Path2Models BMID000000142030: Inositol phosphate metabolism
Organism: Prochlorococcus marinus (strain MIT 9515)
4 reactions and 3 genes.
The model assigns no subsystems; reactions are grouped by the KEGG pathway of their KEGG reaction, so a group may be only a fragment of its pathway. Arrows are two-way because the pipeline did not curate directions.

- glycerone phosphate <=> D-glyceraldehyde 3-phosphate in the intracellular. D-glyceraldehyde-3-phosphate aldose-ketose-isomerase (EC 5.3.1.1), encoded by tpiA. KEGG R01015.
- H2O + 1D-myo-inositol 3-phosphate(2-) <=> myo-inositol + phosphate in the intracellular. 1D-myo-Inositol 3-phosphate phosphohydrolase (EC 3.1.3.25), encoded by P9515_RS00525 or P9515_RS04780. KEGG R01187.
- H2O + 1D-myo-inositol 4-phosphate(2-) <=> myo-inositol + phosphate in the intracellular. 1D-myo-Inositol 4-phosphate phosphohydrolase (EC 3.1.3.25), encoded by P9515_RS00525 or P9515_RS04780. KEGG R01186.
- H2O + 1D-myo-inositol 1-phosphate(2-) <=> myo-inositol + phosphate in the intracellular. 1D-myo-Inositol 1-phosphate phosphohydrolase (EC 3.1.3.25), encoded by P9515_RS00525 or P9515_RS04780. KEGG R01185.